# De Novo Triacylglycerol Biosynthesis TG(21:0/i-18:0/i-12:0) (PW143562)

Organism: Mus musculus
Category: Metabolic
Propagated by homology from PW036756

## Summary
A triglyceride (TG, triacylglycerol, TAG, or triacylglyceride) is an ester derived from glycerol and three fatty acids. Triglycerides are the main constituents of body fat in humans and other animals, as well as vegetable fat. They are also present in the blood to enable the bidirectional transference of adipose fat and blood glucose from the liver, and are a major component of human skin oils. (Wikipedia) De novo biosynthesis of triglycerides is also known as the phosphatidic acid pathway, and it is mainly associated with the liver and adipose tissue. All membrane-localized enzymes are coloured dark green in the image. First, dihydroxyacetone phosphate (or glycerone phosphate) from glycolysis is used by the cytosolic enzyme glycerol-3-phosphate dehydrogenase [NAD(+)] to synthesize sn-glycerol 3-phosphate. Second, the mitochondrial outer membrane enzyme glycerol-3-phosphate acyltransferase esterifies an acyl-group to the sn-1 position of sn-glycerol 3-phosphate to form 1-acyl-sn-glycerol 3-phosphate (lysophosphatidic acid or LPA). The next three steps are localized to the endoplasmic reticulum membrane. The enzyme 1-acyl-sn-glycerol-3-phosphate acyltransferase converts LPA into phosphatidic acid (1,2-diacyl-sn-glycerol 3-phosphate) by esterifying an acyl-group to the sn-2 position of the glycerol backbone. Next, magnesium-dependent phosphatidate phosphatase catalyzes the conversion of phosphatidic acid into diacylglycerol. Last, the enzyme diacylglycerol O-acyltransferase synthesizes triacylglycerol from diacylglycerol and a fatty acyl-CoA.

## Reactions among these elements
1. Dihydroxyacetone phosphate + NADH => Glycerol 3-phosphate + NAD; enzyme: Glycerol-3-phosphate dehydrogenase [NAD(+)], cytoplasmic (Gpd1)
2. Heneicosanoyl-CoA + Glycerol 3-phosphate => Coenzyme A + LysoPA(21:0/0:0); enzyme: Glycerol-3-phosphate acyltransferase (Gpam)
3. LysoPA(21:0/0:0) + Isooctadecanoyl-CoA => Coenzyme A + PA(21:0/i-18:0); enzyme: 1-Acyl-sn-glycerol-3-phosphate acyltransferase (Agpat2)
4. PA(21:0/i-18:0) + Water => DG(21:0/i-18:0/0:0) + Phosphate; enzyme: Phosphatidate phosphatase (Lpin1)
5. DG(21:0/i-18:0/0:0) + Isododecanoyl-CoA => TG(21:0/i-18:0/i-12:0) + Coenzyme A; enzyme: Diacylglycerol O-acyltransferase

## Proteins
Glycerol-3-phosphate dehydrogenase [NAD(+)], cytoplasmic (Gpd1, P13707); Glycerol-3-phosphate dehydrogenase [NAD(+)], cytoplasmic (Gpd1, Q5DTS5); Glycerol-3-phosphate acyltransferase; 1-acyl-sn-glycerol-3-phosphate acyltransferase

## Genes in the diagram
Gpam, Agpat1, Lpin1, Dgat1

## Metabolites
Coenzyme A; DG(21:0/i-18:0/0:0); Dihydroxyacetone phosphate; Glycerol 3-phosphate; Heneicosanoyl-CoA; Hydrogen Ion; Isododecanoyl-CoA; Isooctadecanoyl-CoA; LysoPA(21:0/0:0); NAD; NADH; PA(21:0/i-18:0); Phosphate; TG(21:0/i-18:0/i-12:0); Water